Bile acid metabolism in Bifidobacterium animalis lactis BB-12
Subsystem of AGORA 1.03 Bifidobacterium animalis lactis BB-12, a genome-scale metabolic model of Bifidobacterium animalis lactis BB-12. It holds 4 reactions and 1 gene.

1. Glycochenodeoxycholate hydrolysis by bile salt hydrolase (EC 3.5.1.24) (GCDCHOLBHSe)
   glycochenodeoxycholate + H2O -> chenodeoxycholate + Glycine + H+  (extracellular space)
   Genes: 552531.3.peg.1344

2. Glycocholate hydrolysis by bile salt hydrolase (EC 3.5.1.24) (GCHOLBHSe)
   glycocholate + H2O -> Cholate + Glycine + H+  (extracellular space)
   Genes: 552531.3.peg.1344

3. Taurochenodeoxycholate hydrolysis by bile salt hydrolase (EC 3.5.1.24, EC 3.5.1.74) (TCDCHOLBHSe)
   H2O + taurochenodeoxycholate -> chenodeoxycholate + H+ + Taurine  (extracellular space)
   Genes: 552531.3.peg.1344

4. Taurocholate hydrolysis by bile salt hydrolase (EC 3.5.1.24) (TCHOLBHSe)
   H2O + taurocholate -> Cholate + H+ + Taurine  (extracellular space)
   Genes: 552531.3.peg.1344